AGORA2 Salmonella enterica subsp enterica serovar Newport str CVM 37978: Vitamin A metabolism
Organism: Salmonella enterica subsp enterica serovar Newport str CVM 37978
4 reactions and 8 genes.

1. Retinol Dehydrogenase (All-Trans), EC 1.1.1.1, 1.1.1.105
   NAD+ + All-trans-Retinol <-> H+ + NADH + All-trans-Retinal  (cytosol)
   Genes: WP_000152553.1 or WP_000864924.1 or SEEN978_RS29560 or SEEN978_RS41755 or SEEN978_RS40870

2. Retinol Isomerase (11-Cis), EC 5.2.1.7
   All-trans-Retinol <-> 11-cis-retinol  (cytosol)
   Genes: WP_001216339.1

3. Long-Chain-Alcohol O-Fatty-Acyltransferase, EC 2.3.1.75, 2.3.1.76, 2.3.1.135
   Palmitoyl-CoA (n-C16:0CoA) + 11-cis-retinol <-> 11-Cis-Retinyl-Palmitate + CoA  (cytosol)
   Genes: WP_000086692.1 or SEEN978_RS46225

4. Acyl-CoA:retinol O-acyltransferase
   Acyl coenzyme A + All-trans-Retinol <-> Retinyl Ester + CoA + H+  (cytosol)
   Genes: WP_000086692.1 or SEEN978_RS46225

Genes: WP_000086692.1, SEEN978_RS46225, WP_000152553.1, WP_000864924.1, SEEN978_RS29560, SEEN978_RS41755, SEEN978_RS40870, WP_001216339.1